Pathway: Nucleotide excision repair - Corynebacterium ulcerans 0102
KEGG pathway cue03420
Organism: Corynebacterium ulcerans 0102 (Prokaryotes > Bacteria > Actinomycetota > Corynebacterium)
The steps and any description are KEGG's general ones. This genome's genes are matched to them by orthology.
Class: Genetic Information Processing > Replication and repair

Nucleotide excision repair (NER) is a mechanism to recognize and repair bulky DNA damage caused by compounds, environmental carcinogens, and exposure to UV-light. In humans hereditary defects in the NER pathway are linked to at least three diseases: xeroderma pigmentosum (XP), Cockayne syndrome (CS), and trichothiodystrophy (TTD). The repair of damaged DNA involves at least 30 polypeptides within two different sub-pathways of NER known as transcription-coupled repair (TCR-NER) and global genome repair (GGR-NER). TCR refers to the expedited repair of lesions located in the actively transcribed strand of genes by RNA polymerase II (RNAP II). In GGR-NER the first step of damage recognition involves XPC-hHR23B complex together with XPE complex (in prokaryotes, uvrAB complex). The following steps of GGR-NER and TCR-NER are similar.

Genes
* lig (CULC0102_1028): DNA ligase [K01972; EC 6.5.1.2]
* polA (CULC0102_1105): DNA polymerase I [K02335; EC 2.7.7.7]
* CULC0102_0702: hypothetical protein [K03657; EC 5.6.2.4]
* CULC0102_0705: hypothetical protein [K03657; EC 5.6.2.4]
* pcrA (CULC0102_0795): ATP-dependent DNA helicaseII [K03657; EC 5.6.2.4]
* uvrA (CULC0102_1117): UvrABC system protein A [K03701]
* uvrB (CULC0102_1112): UvrABC system protein B [K03702]
* uvrC (CULC0102_1341): UvrABC system protein C [K03703]
* mfd (CULC0102_0864): transcription-repair coupling factor [K03723; EC 5.6.2.4]
* CULC0102_0743: hypothetical protein [K10843; EC 5.6.2.4]
